# Cardiolipin Biosynthesis CL(i-14:0/i-15:0/a-17:0/a-21:0) (SMP0062678, PW063633)

Organism: Homo sapiens
Category: Metabolite Pathway / Disease

## Description
Cardiolipin (CL) is an important component of the inner mitochondrial membrane where it constitutes about 20% of the total lipid composition. It is essential for the optimal function of numerous enzymes that are involved in mitochondrial energy metabolism. (Wikipedia) Cardiolipin biosynthesis occurs mainly in the mitochondria, but there also exists an alternative synthesis route for CDP-diacylglycerol that takes place in the endoplasmic reticulum. This second route may supplement this pathway. All membrane-localized enzymes are coloured dark green in the image. First, dihydroxyacetone phosphate (or glycerone phosphate) from glycolysis is used by the cytosolic enzyme glycerol-3-phosphate dehydrogenase [NAD(+)] to synthesize sn-glycerol 3-phosphate. Second, the mitochondrial outer membrane enzyme glycerol-3-phosphate acyltransferase esterifies an acyl-group to the sn-1 position of sn-glycerol 3-phosphate to form 1-acyl-sn-glycerol 3-phosphate (lysophosphatidic acid or LPA). Third, the enzyme 1-acyl-sn-glycerol-3-phosphate acyltransferase converts LPA into phosphatidic acid (PA or 1,2-diacyl-sn-glycerol 3-phosphate) by esterifying an acyl-group to the sn-2 position of the glycerol backbone. PA is then transferred to the inner mitochondrial membrane to continue cardiolipin synthesis. Fourth, magnesium-dependent phosphatidate cytidylyltransferase catalyzes the conversion of PA into CDP-diacylglycerol. Fifth, CDP-diacylglycerol--glycerol-3-phosphate 3-phosphatidyltransferase synthesizes phosphatidylglycerophosphate (PGP). Sixth, phosphatidylglycerophosphatase and protein-tyrosine phosphatase dephosphorylates PGP to form phosphatidylglycerol (PG). Last, cardiolipin synthase catalyzes the synthesis of cardiolipin by transferring a phosphatidyl group from a second CDP-diacylglycerol to PG. It requires a divalent metal cation cofactor. Newly synthesized cardiolipins undergo remodeling, a process carried out by the enzyme tafazzin. A mutated tafazzin gene disrupts this post-synthetic remodeling and causes Barth syndrome (BTHS), an X-linked human disease (PMID: 16973164). BTHS patients seem to lack acyl specificity and consequently, many potential cardiolipin species can exist (PMID: 16226238).

## Steps
1. NADH + Dihydroxyacetone phosphate + Hydrogen Ion => NAD + Glycerol 3-phosphate; enzyme: Glycerol-3-phosphate dehydrogenase [NAD(+)], cytoplasmic (GPD1)
2. Isotetradecanoyl-CoA + Glycerol 3-phosphate => Coenzyme A + LPA(i-14:0/0:0); enzyme: Glycerol-3-phosphate acyltransferase 1, mitochondrial (GPAM)
3. LPA(i-14:0/0:0) + Isopentadecanoyl-CoA => Coenzyme A + PA(i-14:0/i-15:0); enzyme: 1-acyl-sn-glycerol-3-phosphate acyltransferase epsilon (AGPAT5)
4. Cytidine triphosphate + PA(i-14:0/i-15:0) => CDP-DG(i-14:0/i-15:0) + Pyrophosphate; enzyme: Phosphatidate cytidylyltransferase 2 (CDS2); EC 2.7.7.41
5. CDP-DG(i-14:0/i-15:0) + Glycerol 3-phosphate => PGP(i-14:0/i-15:0) + Cytidine monophosphate; enzyme: CDP-diacylglycerol--glycerol-3-phosphate 3-phosphatidyltransferase, mitochondrial (PGS1); EC 2.7.8.5
6. PGP(i-14:0/i-15:0) + Water => PG(i-14:0/i-15:0) + Phosphate; enzyme: Phosphatidylglycerophosphatase and protein-tyrosine phosphatase 1 (PTPMT1)
7. PG(i-14:0/i-15:0) + CDP-DG(a-17:0/a-21:0) => CL(i-14:0/i-15:0/a-17:0/a-21:0) + Cytidine monophosphate; enzyme: Cardiolipin synthase (CRLS1)

## Linked pathways
Glycolysis via Dihydroxyacetone phosphate

## Proteins
Phosphatidate cytidylyltransferase 2 (CDS2, O95674); Cardiolipin synthase (CRLS1, Q9UJA2); CDP-diacylglycerol--glycerol-3-phosphate 3-phosphatidyltransferase, mitochondrial (PGS1, Q32NB8); Glycerol-3-phosphate acyltransferase 1, mitochondrial (GPAM, Q9HCL2); Glycerol-3-phosphate dehydrogenase [NAD(+)], cytoplasmic (GPD1, P21695); Phosphatidylglycerophosphatase and protein-tyrosine phosphatase 1 (PTPMT1, Q8WUK0); 1-acyl-sn-glycerol-3-phosphate acyltransferase epsilon (AGPAT5, Q9NUQ2)

## Metabolites
CDP-DG(a-17:0/a-21:0); CDP-DG(i-14:0/i-15:0); CL(i-14:0/i-15:0/a-17:0/a-21:0); Coenzyme A; Cytidine monophosphate; Cytidine triphosphate; Dihydroxyacetone phosphate; Glycerol 3-phosphate; Hydrogen Ion; Isopentadecanoyl-CoA; Isotetradecanoyl-CoA; LPA(i-14:0/0:0); NAD; NADH; PA(i-14:0/i-15:0); PG(i-14:0/i-15:0); PGP(i-14:0/i-15:0); Phosphate; Pyrophosphate; Water

## References
PMID 16678169, PMID 21173190, PMID 22409430, PMID 18238778, PMID 16460752, PMID 24549054, PMID 7772607, PMID 14702039, PMID 17974005